Fatty acid synthesis in an organism or community that the file does not name
Subsystem of SRR9275463.asm1 (Gibbons-Lab/2021_microbiome_course_data), a genome-scale metabolic model of an organism or community that the file does not name. It holds 4 reactions and 1 gene.
The model file names no subsystems; reactions are grouped by the subsystem or pathway that their identifiers have in BiGG, VMH, KEGG or MetaCyc, so a group may be only a fragment of its pathway.

- Dodecanoyl-ACP (n-C12:0ACP) + 2 H+ + Malonyl-[acyl-carrier protein] + Nicotinamide adenine dinucleotide phosphate - reduced => Acyl carrier protein + CO2 + H2O + Nicotinamide adenine dinucleotide phosphate + Cis-tetradec-7-enoyl-[acyl-carrier protein] (n-C14:1) in the cytosol. Fatty acid biosynthesis (n-C14:1), no gene assigned.
- Acetyl-CoA + 23 H+ + 8 Malonyl CoA + 16 Nicotinamide adenine dinucleotide phosphate - reduced => 8 CO2 + 9 Coenzyme A + 7 H2O + 16 Nicotinamide adenine dinucleotide phosphate + Octadecanoate (n-C18:0) in the cytosol. B-ketoacyl synthetase (octadecanoate) (EC 2.3.1.41), encoded by k141_69_157.
- Acetyl-CoA + 22 H+ + 8 Malonyl CoA + 15 Nicotinamide adenine dinucleotide phosphate - reduced => 8 CO2 + 9 Coenzyme A + 7 H2O + 15 Nicotinamide adenine dinucleotide phosphate + Octadecenoate (n-C18:1) in the cytosol. B-ketoacyl synthetase (n-C18:1), encoded by k141_69_157.
- Acetyl-CoA + 19 H+ + 7 Malonyl CoA + 13 Nicotinamide adenine dinucleotide phosphate - reduced => 7 CO2 + 8 Coenzyme A + 6 H2O + Hexadecenoate (n-C16:1) + 13 Nicotinamide adenine dinucleotide phosphate in the cytosol. B-ketoacyl synthetase (n-C16:1), encoded by k141_69_157.